# Pantothenate and CoA biosynthesis - Ralstonia pickettii 12D
KEGG pathway rpf00770
Organism: Ralstonia pickettii 12D (Prokaryotes > Bacteria > Betaproteobacteria > Ralstonia)
Genes are placed on KEGG's reference pathway by orthology. The organism may not use every step.
Class: Metabolism > Metabolism of cofactors and vitamins

Pantothenate biosynthesis, valine/L-aspartate => pantothenate (module M00119, complete in this genome):
1. L-Valine <=> 3-Methyl-2-oxobutanoic acid. L-Valine + 2-Oxoglutarate <=> 3-Methyl-2-oxobutanoic acid + L-Glutamate (R01214, EC 2.6.1.42). Catalysed by branched-chain amino acid aminotransferase: Rpic12D_4219.
2. 3-Methyl-2-oxobutanoic acid => 2-Dehydropantoate. 5,10-Methylenetetrahydrofolate + 3-Methyl-2-oxobutanoic acid + H2O <=> Tetrahydrofolate + 2-Dehydropantoate (R01226, EC 2.1.2.11). Catalysed by 3-methyl-2-oxobutanoate hydroxymethyltransferase: Rpic12D_2459.
3. 2-Dehydropantoate <=> (R)-Pantoate. (R)-Pantoate + NADP+ <=> 2-Dehydropantoate + NADPH + H+ (R02472, EC 1.1.1.169). Catalysed by 2-dehydropantoate 2-reductase: Rpic12D_0067, Rpic12D_1997, Rpic12D_3234, Rpic12D_3780.
4. New starting compound: L-Aspartate => beta-Alanine. L-Aspartate <=> beta-Alanine + CO2 (R00489, EC 4.1.1.11). Catalysed by aspartate 1-decarboxylase: Rpic12D_2560.
5. (R)-Pantoate + beta-Alanine => Pantothenate. ATP + (R)-Pantoate + beta-Alanine <=> AMP + Diphosphate + Pantothenate (R02473, EC 6.3.2.1). Catalysed by pantoate--beta-alanine ligase: Rpic12D_2196.

Coenzyme A biosynthesis, pantothenate => CoA (module M00120, complete in this genome):
1. Pantothenate => D-4'-Phosphopantothenate. ATP + Pantothenate <=> ADP + D-4'-Phosphopantothenate (R03018, EC 2.7.1.33). Catalysed by type III pantothenate kinase: Rpic12D_0173.
2. D-4'-Phosphopantothenate => (R)-4'-Phosphopantothenoyl-L-cysteine. CTP + D-4'-Phosphopantothenate + L-Cysteine <=> CMP + Diphosphate + (R)-4'-Phosphopantothenoyl-L-cysteine (R04231, EC 6.3.2.5). Catalysed by phosphopantothenoylcysteine decarboxylase / phosphopantothenate---cysteine ligase: Rpic12D_2340.
3. (R)-4'-Phosphopantothenoyl-L-cysteine => Pantetheine 4'-phosphate. (R)-4'-Phosphopantothenoyl-L-cysteine <=> Pantetheine 4'-phosphate + CO2 (R03269, EC 4.1.1.36). Catalysed by phosphopantothenoylcysteine decarboxylase / phosphopantothenate---cysteine ligase: Rpic12D_2340.
4. Pantetheine 4'-phosphate <=> Dephospho-CoA. ATP + Pantetheine 4'-phosphate <=> Diphosphate + Dephospho-CoA (R03035, EC 2.7.7.3). Catalysed by pantetheine-phosphate adenylyltransferase: Rpic12D_0272.
5. Dephospho-CoA => CoA. ATP + Dephospho-CoA <=> ADP + CoA (R00130, EC 2.7.1.24). Catalysed by dephospho-CoA kinase: Rpic12D_2708.

Further reactions:
- 3-Aminopropanal => beta-Alanine. 3-Aminopropanal + NAD+ + H2O <=> beta-Alanine + NADH + H+ (R00904, EC 1.2.1.3). Catalysed by aldehyde dehydrogenase (NAD+): Rpic12D_1033, Rpic12D_1403, Rpic12D_2161.
- CoA + Apo-[acyl-carrier protein] => Acyl-carrier protein + Adenosine 3',5'-bisphosphate. CoA + Apo-[acyl-carrier protein] <=> Adenosine 3',5'-bisphosphate + Acyl-carrier protein (R01625, EC 2.7.8.7). Catalysed by holo-[acyl-carrier protein] synthase: Rpic12D_0997.
- Pyruvate => (S)-2-Acetolactate. (S)-2-Acetolactate + CO2 <=> 2 Pyruvate (R00226, EC 2.2.1.6). Catalysed by acetolactate synthase I/II/III large subunit: Rpic12D_1291, Rpic12D_1905, Rpic12D_4636; acetolactate synthase I/III small subunit: Rpic12D_1904.
- (S)-2-Acetolactate => (R)-2,3-Dihydroxy-3-methylbutanoate. (R)-2,3-Dihydroxy-3-methylbutanoate + NADP+ <=> (S)-2-Acetolactate + NADPH + H+ (R04439, EC 1.1.1.86). Catalysed by ketol-acid reductoisomerase: Rpic12D_1903.
- (R)-2,3-Dihydroxy-3-methylbutanoate => 3-Methyl-2-oxobutanoic acid. (R)-2,3-Dihydroxy-3-methylbutanoate <=> 3-Methyl-2-oxobutanoic acid + H2O (R04441, EC 4.2.1.9). Catalysed by dihydroxy-acid dehydratase: Rpic12D_2216, Rpic12D_2305.
- 5,6-Dihydrouracil => 3-Ureidopropionate. 5,6-Dihydrouracil + H2O <=> 3-Ureidopropionate (R02269, EC 3.5.2.2). Catalysed by dihydropyrimidinase: Rpic12D_4135.
- 3-Ureidopropionate => beta-Alanine. 3-Ureidopropionate + H2O <=> beta-Alanine + CO2 + Ammonia (R00905, EC 3.5.1.6). Catalysed by beta-ureidopropionase / N-carbamoyl-L-amino-acid hydrolase: Rpic12D_3826.
- Pantetheine => Pantetheine 4'-phosphate. ATP + Pantetheine <=> ADP + Pantetheine 4'-phosphate (R02971, EC 2.7.1.33). Catalysed by type III pantothenate kinase: Rpic12D_0173.
- N-((R)-Pantothenoyl)-L-cysteine => (R)-4'-Phosphopantothenoyl-L-cysteine. ATP + N-((R)-Pantothenoyl)-L-cysteine <=> ADP + (R)-4'-Phosphopantothenoyl-L-cysteine (R04391, EC 2.7.1.33). Catalysed by type III pantothenate kinase: Rpic12D_0173.

Modules complete in this genome:
- Valine/isoleucine biosynthesis, pyruvate => valine / 2-oxobutanoate => isoleucine (M00019)
- Pantothenate biosynthesis, valine/L-aspartate => pantothenate (M00119)
- Coenzyme A biosynthesis, pantothenate => CoA (M00120)
